Glycolysis / Gluconeogenesis in Lawsonia intracellularis N343
Subsystem of Path2Models BMID000000142106, a genome-scale metabolic model of Lawsonia intracellularis N343. It holds 25 reactions and 21 genes.
The model assigns no subsystems; reactions are grouped by the KEGG pathway of their KEGG reaction, so a group may be only a fragment of its pathway. Arrows are two-way because the pipeline did not curate directions.

1. D-fructose-1,6-bisphosphate D-glyceraldehyde-3-phosphate-lyase (glycerone-phosphate-forming), EC 4.1.2.13
   D-fructofuranose 1,6-bisphosphate(4-) ⇌ D-glyceraldehyde 3-phosphate + glycerone phosphate  (intracellular)
   Genes: fba [LAW_00789]

2. D-glyceraldehyde-3-phosphate:NAD+ oxidoreductase (phosphorylating), EC 1.2.1.12, 1.2.1.13, 1.2.1.59
   H(+) + NADH(2-) + 3-phosphonato-D-glyceroyl phosphate(4-) ⇌ D-glyceraldehyde 3-phosphate + NAD(+) + phosphate  (intracellular)
   Genes: gap [LAW_00790] or gap [LAW_01161]

3. D-glyceraldehyde-3-phosphate aldose-ketose-isomerase, EC 5.3.1.1
   glycerone phosphate ⇌ D-glyceraldehyde 3-phosphate  (intracellular)
   Genes: tpiA [LAW_01174]

4. D-glyceraldehyde-3-phosphate:NADP+ oxidoreductase (phosphorylating), EC 1.2.1.13, 1.2.1.59
   H(+) + 3-phosphonato-D-glyceroyl phosphate(4-) + NADPH ⇌ NADP(+) + D-glyceraldehyde 3-phosphate + phosphate  (intracellular)
   Genes: gap [LAW_00790] or gap [LAW_01161]

5. enzyme N6-(dihydrolipoyl)lysine:NAD+ oxidoreductase, EC 1.8.1.4
   H(+) + NADH(2-) + Enzyme N6-(lipoyl)lysine ⇌ dihydrolipoylprotein + NAD(+)  (intracellular)
   Genes: LAW_RS04305 [LAW_00817] or LAW_RS04310 [LAW_00818] or LAW_RS04315 [LAW_00819] or LAW_RS04320 [LAW_00820]

6. ATP:D-fructose-6-phosphate 1-phosphotransferase, EC 2.7.1.11
   H(+) + D-fructofuranose 1,6-bisphosphate(4-) + ADP ⇌ ATP + beta-D-fructofuranose 6-phosphate(2-)  (intracellular)
   Genes: LAW_RS00285 [LAW_00051] or glpX [LAW_00233] or fbp [LAW_00384]

7. D-Fructose-1,6-bisphosphate 1-phosphohydrolase, EC 3.1.3.11
   H2O + D-fructofuranose 1,6-bisphosphate(4-) ⇌ beta-D-fructofuranose 6-phosphate(2-) + phosphate  (intracellular)
   Genes: glpX [LAW_00233] or fbp [LAW_00384] or LAW_RS00285 [LAW_00051]

8. alpha-D-Glucose 6-phosphate ketol-isomerase, EC 5.3.1.9
   beta-D-fructofuranose 6-phosphate(2-) ⇌ alpha-D-glucose 6-phosphate(2-)  (intracellular)
   Genes: LAW_RS04790 [LAW_00908]

9. alpha-D-Glucose 1-phosphate 1,6-phosphomutase, EC 5.4.2.10, 5.4.2.2, 5.4.2.5, 5.4.2.6, 5.4.2.8
   alpha-D-glucose 6-phosphate(2-) ⇌ alpha-D-glucose 1-phosphate(2-)  (intracellular)
   Genes: LAW_RS03695 [LAW_00698]

10. alpha-D-Glucose 6-phosphate ketol-isomerase, EC 5.1.3.15, 5.3.1.9
   alpha-D-glucose 6-phosphate(2-) ⇌ beta-D-glucose 6-phosphate(2-)  (intracellular)
   Genes: LAW_RS04790 [LAW_00908]

11. D-glucose-6-phosphate aldose-ketose-isomerase, EC 5.3.1.9
   beta-D-fructofuranose 6-phosphate(2-) ⇌ beta-D-glucose 6-phosphate(2-)  (intracellular)
   Genes: LAW_RS04790 [LAW_00908]

12. ATP:beta-D-glucose 6-phosphotransferase, EC 2.7.1.1, 2.7.1.2
   H(+) + beta-D-glucose 6-phosphate(2-) + ADP ⇌ beta-D-glucose + ATP  (intracellular)
   Genes: LAW_RS05895 [LAW_01117]

13. Polyphosphate:D-glucose 6-phosphotransferase, EC 2.7.1.63
   beta-D-glucose + an oligophosphate ⇌ an oligophosphate + beta-D-glucose 6-phosphate(2-)  (intracellular)
   Genes: LAW_RS05895 [LAW_01117]

14. Polyphosphate:D-glucose 6-phosphotransferase, EC 2.7.1.63
   an oligophosphate + alpha-D-glucose ⇌ an oligophosphate + alpha-D-glucose 6-phosphate(2-)  (intracellular)
   Genes: LAW_RS05895 [LAW_01117]

15. ATP:alpha-D-glucose 6-phosphotransferase, EC 2.7.1.1, 2.7.1.2
   H(+) + alpha-D-glucose 6-phosphate(2-) + ADP ⇌ ATP + alpha-D-glucose  (intracellular)
   Genes: LAW_RS05895 [LAW_01117]

16. alpha-D-Glucose 6-phosphate phosphohydrolase, EC 3.1.3.9
   H2O + alpha-D-glucose 6-phosphate(2-) ⇌ phosphate + alpha-D-glucose  (intracellular)
   Genes: LAW_RS05895 [LAW_01117]

17. ADP:D-glucose 6-phosphotransferase, EC 2.7.1.147
   H(+) + AMP + alpha-D-glucose 6-phosphate(2-) ⇌ ADP + alpha-D-glucose  (intracellular)
   Genes: LAW_RS05895 [LAW_01117]

18. ADP:D-glucose 6-phosphotransferase, EC 2.7.1.147
   H(+) + AMP + beta-D-glucose 6-phosphate(2-) ⇌ beta-D-glucose + ADP  (intracellular)
   Genes: LAW_RS05895 [LAW_01117]

19. ADP:D-fructose-6-phosphate 1-phosphotransferase, EC 2.7.1.146
   H(+) + AMP + D-fructofuranose 1,6-bisphosphate(4-) ⇌ ADP + beta-D-fructofuranose 6-phosphate(2-)  (intracellular)
   Genes: LAW_RS00285 [LAW_00051] or glpX [LAW_00233] or fbp [LAW_00384]

20. ATP:3-phospho-D-glycerate 1-phosphotransferase, EC 2.7.2.3
   3-phosphonato-D-glyceroyl phosphate(4-) + ADP ⇌ 3-phospho-D-glycerate + ATP  (intracellular)
   Genes: LAW_RS02545 [LAW_00478]

21. 2-Phospho-D-glycerate 2,3-phosphomutase, EC 5.4.2.1, 5.4.2.4
   3-phospho-D-glycerate ⇌ 2-phospho-D-glycerate  (intracellular)
   Genes: gpmI [LAW_01052]

22. 2-phospho-D-glycerate hydro-lyase (phosphoenolpyruvate-forming), EC 4.2.1.11
   H2O + phosphoenolpyruvate ⇌ 2-phospho-D-glycerate  (intracellular)
   Genes: eno [LAW_00090]

23. ATP:pyruvate 2-O-phosphotransferase, EC 2.7.1.40
   pyruvate + ATP ⇌ H(+) + ADP + phosphoenolpyruvate  (intracellular)
   Genes: pyk [LAW_01136] or ndk [LAW_01163] or LAW_RS00130 [LAW_00024]

24. pyruvate:thiamin diphosphate acetaldehydetransferase (decarboxylating), EC 1.2.4.1, 2.2.1.6, 4.1.1.1
   H(+) + H(+) + pyruvate + Thiamine diphosphate ⇌ CO(2) + 2-Hydroxyethyl-ThPP  (intracellular)
   Genes: LAW_RS00585 [LAW_00105]

25. pyruvate:ferredoxin 2-oxidoreductase (CoA-acetylating), EC 1.2.7.-, 1.2.7.1
   H(+) + CO(2) + reduced ferredoxin + acetyl-CoA(4-) ⇌ CoA + oxidized ferredoxin + pyruvate  (intracellular)
   Genes: nifJ [LAW_00287]